One subsystem of SRR9220317.asm1 (Gibbons-Lab/2021_microbiome_course_data), a genome-scale metabolic model of an organism or community that the file does not name: 169 reactions and 128 genes (part 1 of 2).
The model file names no subsystems; reactions are grouped by the subsystem or pathway that their identifiers have in BiGG, VMH, KEGG or MetaCyc, so a group may be only a fragment of its pathway.

1. 2  hydroxymethyl phenol transport inout via proton symport
   2 Hydroxymethyl phenol [extracellular space] + H+ [extracellular space] <=> 2 Hydroxymethyl phenol [cytosol] + H+ [cytosol]
   MetaNetX MNXR94804

2. 2 Phosphoglycolate transport inout via proton symport
   2-Phosphoglycolate [extracellular space] + H+ [extracellular space] <=> 2-Phosphoglycolate [cytosol] + H+ [cytosol]
   MetaNetX MNXR94822

3. 3 methylbutanoic acid transport H symport
   3 methylbutanoic acid [cytosol] + H+ [cytosol] <=> 3 methylbutanoic acid [extracellular space] + H+ [extracellular space]

4. MNXR68734
   4-Hydroxy-benzyl alcohol [extracellular space] <=> 4-Hydroxy-benzyl alcohol [cytosol]

5. Trans-4-Hydroxy-L-proline transport (transport mechanism unknown - evidence from biolog data)
   Trans 4 Hydroxy L proline [extracellular space] <=> Trans 4 Hydroxy L proline [cytosol]

6. 5-Dehydro-D-gluconate transport (transport mechanism unknown - evidence from biolog data)
   5-Dehydro-D-gluconate [extracellular space] <=> 5-Dehydro-D-gluconate [cytosol]

7. Acetoacetate transport (transport mechanism unknown - evidence from biolog data)
   Acetoacetate [extracellular space] <=> Acetoacetate [cytosol]

8. N-Acetyl-D-glucosamine transport via PEP:Pyr PTS
   N-Acetyl-D-glucosamine [extracellular space] + Phosphoenolpyruvate [cytosol] => N-Acetyl-D-glucosamine 6-phosphate [cytosol] + Pyruvate [cytosol]
   Genes: k141_23_228 or k141_23_427 or (k141_23_228 and k141_23_427)
   MetaNetX MNXR95253

9. Galactose transport via PTS
   D-Galactose [extracellular space] + Phosphoenolpyruvate [cytosol] <=> D-Galactose 6-phosphate [cytosol] + Pyruvate [cytosol]
   Genes: k141_23_228 and k141_7_297

10. Lactose transport via PEP:Pyr PTS
   Lactose [extracellular space] + Phosphoenolpyruvate [cytosol] <=> Lactose-6-phosphate [cytosol] + Pyruvate [cytosol]
   Genes: k141_7_297
   MetaNetX MNXR101001

11. L-alanine transport via ABC system
   L-Alanine [extracellular space] + ATP [cytosol] + H2O [cytosol] => ADP [cytosol] + L-Alanine [cytosol] + H+ [cytosol] + Phosphate [cytosol]
   Genes: k141_17_118 or k141_17_119 or k141_17_8 or k141_4_6 or k141_7_109 or (k141_4_29 and k141_4_30 and k141_4_31 and k141_4_32)
   MetaNetX MNXR95703

12. Arbutin transport via PEPPyr PTS
   Arbutin [extracellular space] + Phosphoenolpyruvate [cytosol] => Arbutin 6-phosphate [cytosol] + Pyruvate [cytosol]
   Genes: k141_23_228 or (k141_23_228 and k141_23_427)
   Rhea 34943, 34944; MetaNetX MNXR95932

13. L-arabinose transport via ABC system, EC 3.6.3.17
   L-Arabinose [extracellular space] + ATP [cytosol] + H2O [cytosol] => ADP [cytosol] + L-Arabinose [cytosol] + H+ [cytosol] + Phosphate [cytosol]
   Genes: k141_14_37 and k141_23_216 and k141_5_1
   MetaNetX MNXR95935

14. L-arabinose transport via proton symport
   L-Arabinose [extracellular space] + H+ [extracellular space] => L-Arabinose [cytosol] + H+ [cytosol]
   Genes: k141_23_216 or k141_8_42
   MetaNetX MNXR95936

15. L-ascorbate transport via PEP:Pyr PTS
   L-Ascorbate [extracellular space] + Phosphoenolpyruvate [cytosol] => L-ascorbate-6-phosphate [cytosol] + Pyruvate [cytosol]
   Genes: k141_23_228

16. L asparagine reversible transport via proton symport
   L-Asparagine [extracellular space] + H+ [extracellular space] => L-Asparagine [cytosol] + H+ [cytosol]
   Genes: k141_23_78
   MetaNetX MNXR96066

17. L-aspartate transport via ABC system, EC 3.6.3.21
   L-Aspartate [extracellular space] + ATP [cytosol] + H2O [cytosol] => ADP [cytosol] + L-Aspartate [cytosol] + H+ [cytosol] + Phosphate [cytosol]
   Genes: k141_17_118 or k141_17_119 or k141_17_8 or k141_4_6 or k141_7_109 or (k141_17_117 and k141_21_30) or (k141_17_118 and k141_17_119)
   Rhea 29039, 29040; MetaNetX MNXR96103

18. L aspartate reversible transport via proton symport
   L-Aspartate [extracellular space] + H+ [extracellular space] => L-Aspartate [cytosol] + H+ [cytosol]
   Genes: k141_23_78
   MetaNetX MNXR96106

19. Beta Alanine transport in via proton symport
   Beta-Alanine [extracellular space] + H+ [extracellular space] => Beta-Alanine [cytosol] + H+ [cytosol]
   Genes: k141_12_88
   Rhea 29459, 29460; MetaNetX MNXR96212

20. Biotin ABC transporter
   ATP [cytosol] + Biotin [extracellular space] + H2O [cytosol] => ADP [cytosol] + Biotin [cytosol] + H+ [cytosol] + Phosphate [cytosol]
   Genes: k141_26_176

21. Calcium efflux  via ABC system, EC 3.6.3.8
   ATP [cytosol] + Calcium [cytosol] + H2O [cytosol] => ADP [cytosol] + Calcium [extracellular space] + H+ [cytosol] + Phosphate [cytosol]
   Genes: k141_21_2
   Rhea 18105, 18106; MetaNetX MNXR96435

22. Cadmium transport out via ABC system, EC 3.6.3.3, 3.6.3.46
   ATP [cytosol] + Cadmium [cytosol] + H2O [cytosol] => ADP [cytosol] + Cadmium [extracellular space] + H+ [cytosol] + Phosphate [cytosol]
   Genes: k141_13_7 or k141_23_157 or k141_23_76
   Rhea 12132, 12133; MetaNetX MNXR96495

23. Cellobiose transport via ATP transporter
   ATP [cytosol] + Cellobiose [extracellular space] + H2O [cytosol] => ADP [cytosol] + Cellobiose [cytosol] + H+ [cytosol] + Phosphate [cytosol]
   Genes: k141_26_85
   MetaNetX MNXR96587

24. Choline transport via ABC system
   ATP [cytosol] + Choline [extracellular space] + H2O [cytosol] => ADP [cytosol] + Choline [cytosol] + H+ [cytosol] + Phosphate [cytosol]
   Genes: k141_26_101 or k141_26_149 or k141_7_156
   Rhea 38715, 38716; MetaNetX MNXR96691

25. Choline sulfate transport in via ABC system
   ATP [cytosol] + Choline sulfate [extracellular space] + H2O [cytosol] => ADP [cytosol] + Choline sulfate [cytosol] + H+ [cytosol] + Phosphate [cytosol]
   Genes: k141_26_149
   MetaNetX MNXR96706

26. COAt
   Coenzyme A [extracellular space] <=> Coenzyme A [cytosol]
   MetaNetX MNXR96815

27. L-carnitine transport via ABC system
   ATP [cytosol] + L-Carnitine [extracellular space] + H2O [cytosol] => ADP [cytosol] + L-Carnitine [cytosol] + H+ [cytosol] + Phosphate [cytosol]
   Genes: k141_26_149
   Rhea 38719, 38720; MetaNetX MNXR96905

28. L-cysteine transport via ABC system, EC 3.6.3.21
   ATP [cytosol] + L-Cysteine [extracellular space] + H2O [cytosol] => ADP [cytosol] + L-Cysteine [cytosol] + H+ [cytosol] + Phosphate [cytosol]
   Genes: k141_17_118 or k141_17_119 or k141_17_8 or k141_4_6 or k141_7_109 or (k141_17_10 and k141_17_8 and k141_17_9)
   Rhea 29783, 29784; MetaNetX MNXR97025

29. D-alanine transport via proton symport
   D-Alanine [extracellular space] + H+ [extracellular space] => D-Alanine [cytosol] + H+ [cytosol]
   Genes: k141_23_117 or k141_23_125
   Rhea 28903, 28904; MetaNetX MNXR97135

30. Dextrin transport in via proton symport
   Dextrin [extracellular space] + H+ [extracellular space] => Dextrin [cytosol] + H+ [cytosol]
   MetaNetX MNXR97260

31. Dipeptide transport via ABC system  ala asp
   Ala L asp L [extracellular space] + ATP [cytosol] + H2O [cytosol] => ADP [cytosol] + Ala L asp L [cytosol] + H+ [cytosol] + Phosphate [cytosol]
   Genes: k141_26_59 and k141_26_85 and k141_26_86
   Rhea 37263, 37264; MetaNetX MNXR97467

32. Dipeptide transport via ABC system  gly glu
   ATP [cytosol] + Gly glu L [extracellular space] + H2O [cytosol] => ADP [cytosol] + Gly glu L [cytosol] + H+ [cytosol] + Phosphate [cytosol]
   Genes: k141_26_59 and k141_26_85 and k141_26_86
   MetaNetX MNXR97468

33. Dipeptide transport via ABC system  met ala
   ATP [cytosol] + H2O [cytosol] + Met L ala L C8H16N2O3S [extracellular space] => ADP [cytosol] + H+ [cytosol] + Met L ala L C8H16N2O3S [cytosol] + Phosphate [cytosol]
   Genes: k141_26_59 and k141_26_85 and k141_26_86
   MetaNetX MNXR97470

34. Dipeptide transport via ABC system  gly asp
   ATP [cytosol] + Gly asp L [extracellular space] + H2O [cytosol] => ADP [cytosol] + Gly asp L [cytosol] + H+ [cytosol] + Phosphate [cytosol]
   Genes: k141_26_59 and k141_26_85 and k141_26_86
   MetaNetX MNXR142734

35. Dipeptide transport via ABC system  gly pro L
   ATP [cytosol] + Gly pro L C7H12N2O3 [extracellular space] + H2O [cytosol] => ADP [cytosol] + Gly pro L C7H12N2O3 [cytosol] + H+ [cytosol] + Phosphate [cytosol]
   Genes: k141_26_59 and k141_26_85 and k141_26_86
   MetaNetX MNXR97472

36. Dipeptide transport via ABC system  cgly
   ATP [cytosol] + Cys Gly [extracellular space] + H2O [cytosol] => ADP [cytosol] + Cys Gly [cytosol] + H+ [cytosol] + Phosphate [cytosol]
   Genes: k141_26_59 and k141_26_85 and k141_26_86
   MetaNetX MNXR96656

37. Dipeptide transport via ABC system  ala glu
   Ala L glu L [extracellular space] + ATP [cytosol] + H2O [cytosol] => ADP [cytosol] + Ala L glu L [cytosol] + H+ [cytosol] + Phosphate [cytosol]
   Genes: k141_26_59 and k141_26_85 and k141_26_86
   MetaNetX MNXR97474

38. Dipeptide transport via ABC system  gly asn
   ATP [cytosol] + Gly asn L [extracellular space] + H2O [cytosol] => ADP [cytosol] + Gly asn L [cytosol] + H+ [cytosol] + Phosphate [cytosol]
   Genes: k141_26_59 and k141_26_85 and k141_26_86
   MetaNetX MNXR97479

39. 5-Deoxy-D-ribose transport by diffusion
   5'-deoxyribose [cytosol] => 5'-deoxyribose [extracellular space]

40. D-serine transport via proton symport
   H+ [extracellular space] + D-Serine [extracellular space] => H+ [cytosol] + D-Serine [cytosol]
   Genes: k141_23_117 or k141_23_125
   MetaNetX MNXR97798

41. 1-deoxy-d-xyluose transport
   1-deoxy-D-xylulose [extracellular space] <=> 1-deoxy-D-xylulose [periplasm]
   Rhea 28446, 28447; MetaNetX MNXR97833

42. Iron (II) transport via ABC system
   ATP [cytosol] + Fe2+ [extracellular space] + H2O [cytosol] => ADP [cytosol] + Fe2+ [cytosol] + H+ [cytosol] + Phosphate [cytosol]
   Genes: k141_17_21 or k141_17_86 or k141_7_199 or k141_7_258
   MetaNetX MNXR99504

43. Iron (III) transport via ABC system, EC 3.6.3.30
   ATP [cytosol] + Iron (Fe3+) [extracellular space] + H2O [cytosol] => ADP [cytosol] + Iron (Fe3+) [cytosol] + H+ [cytosol] + Phosphate [cytosol]
   Genes: k141_12_16 or k141_23_273 or k141_26_101 or k141_7_85 or (k141_23_20 and k141_23_251)
   Rhea 12332, 12333; MetaNetX MNXR99525

44. Ferric iron uptake, plasma membrane
   Iron (Fe3+) [extracellular space] <=> Iron (Fe3+) [cytosol]
   Genes: k141_23_134
   Rhea 34971, 34972; MetaNetX MNXR99522

45. Iron  III  dicitrate transport via ABC system
   ATP [cytosol] + 2 Citrate [extracellular space] + Iron (Fe3+) [extracellular space] + H2O [cytosol] => ADP [cytosol] + 2 Citrate [cytosol] + Iron (Fe3+) [cytosol] + H+ [cytosol] + Phosphate [cytosol]
   Genes: k141_17_21
   MetaNetX MNXR99538

46. D-fructose transport via PEP:Pyr PTS
   D-Fructose [extracellular space] + Phosphoenolpyruvate [cytosol] => D-Fructose 1-phosphate [cytosol] + Pyruvate [cytosol]
   Genes: k141_23_228
   MetaNetX MNXR99661

47. Galactomannan transport via ABC system
   ATP [cytosol] + Galactomannan(n=4 repeat units mannose, alpha-1,4 man) [extracellular space] + H2O [cytosol] => ADP [cytosol] + Galactomannan(n=4 repeat units mannose, alpha-1,4 man) [cytosol] + H+ [cytosol] + Phosphate [cytosol]
   Genes: k141_26_87 and k141_26_88
   MetaNetX MNXR99989

48. Galactomannan transport via ABC system
   ATP [cytosol] + Galactomannan(n=6 repeat units mannose, alpha-1,4 man) [extracellular space] + H2O [cytosol] => ADP [cytosol] + Galactomannan(n=6 repeat units mannose, alpha-1,4 man) [cytosol] + H+ [cytosol] + Phosphate [cytosol]
   Genes: k141_26_87 and k141_26_88
   MetaNetX MNXR99994

49. Galactitol transport via PEP:Pyr PTS
   Galactitol [extracellular space] + Phosphoenolpyruvate [cytosol] => Galactitol 1-phosphate [cytosol] + Pyruvate [cytosol]
   Genes: k141_23_228
   MetaNetX MNXR100018

50. D-galactose transport via ABC system, EC 3.6.3.17
   ATP [cytosol] + D-Galactose [extracellular space] + H2O [cytosol] => ADP [cytosol] + D-Galactose [cytosol] + H+ [cytosol] + Phosphate [cytosol]
   Genes: k141_19_16 and k141_19_17
   MetaNetX MNXR100023

51. D galactose transport in via proton symport
   D-Galactose [extracellular space] + H+ [extracellular space] => D-Galactose [cytosol] + H+ [cytosol]
   Genes: k141_24_22
   Rhea 29019, 29020; MetaNetX MNXR100026

52. D-glucosamine transport via PEP:Pyr PTS
   D-Glucosamine [extracellular space] + Phosphoenolpyruvate [cytosol] => D-Glucosamine 6-phosphate [cytosol] + Pyruvate [cytosol]
   Genes: k141_23_228 or k141_23_427
   MetaNetX MNXR100034

53. Glucomannan transport via ABC system
   ATP [cytosol] + Glucomannan (n=4 repeat units, glc beta-1,4 man) [extracellular space] + H2O [cytosol] => ADP [cytosol] + Glucomannan (n=4 repeat units, glc beta-1,4 man) [cytosol] + H+ [cytosol] + Phosphate [cytosol]
   Genes: k141_26_87 and k141_26_88
   MetaNetX MNXR100182

54. Glucomannan transport via ABC system
   ATP [cytosol] + Glucomannan (n=6 repeat units, glc beta-1,4 man) [extracellular space] + H2O [cytosol] => ADP [cytosol] + Glucomannan (n=6 repeat units, glc beta-1,4 man) [cytosol] + H+ [cytosol] + Phosphate [cytosol]
   Genes: k141_26_87 and k141_26_88
   MetaNetX MNXR100187

55. D-glucose transport via ABC system, EC 3.6.3.17
   ATP [cytosol] + D-Glucose [extracellular space] + H2O [cytosol] => ADP [cytosol] + D-Glucose [cytosol] + H+ [cytosol] + Phosphate [cytosol]
   Genes: (k141_14_36 and k141_23_217) or (k141_19_16 and k141_19_17) or (k141_21_22 and k141_23_178) or (k141_21_22 and k141_23_217 and k141_28_3 and k141_7_299)
   MetaNetX MNXR100236

56. D-glucose transport via PEP:Pyr PTS
   D-Glucose [extracellular space] + Phosphoenolpyruvate [cytosol] => D-Glucose 6-phosphate [cytosol] + Pyruvate [cytosol]
   Genes: k141_23_228 or k141_23_427 or (k141_23_228 and k141_23_427)
   MetaNetX MNXR100237

57. L-glutamine transport via ABC system, EC 3.6.3.21
   ATP [cytosol] + L-Glutamine [extracellular space] + H2O [cytosol] => ADP [cytosol] + L-Glutamine [cytosol] + H+ [cytosol] + Phosphate [cytosol]
   Genes: k141_17_118 or k141_17_119 or k141_17_198 or k141_17_8 or k141_4_6 or k141_7_109 or (k141_17_116 and k141_17_198) or (k141_17_118 and k141_17_119) or (k141_17_8 and k141_17_9 and k141_4_6) or (k141_17_115 and k141_17_116 and k141_17_117 and k141_17_213) or (k141_17_118 and k141_17_211 and k141_17_213 and k141_17_214)
   Rhea 29895, 29896; MetaNetX MNXR100258

58. Glucan transport via ATP transporter
   ATP [cytosol] + Beta-1,3/1,4-glucan (Barley, n=6, Glc beta1->3,4 Glc) [extracellular space] + H2O [cytosol] => ADP [cytosol] + Beta-1,3/1,4-glucan (Barley, n=6, Glc beta1->3,4 Glc) [cytosol] + H+ [cytosol] + Phosphate [cytosol]
   Genes: k141_7_19
   MetaNetX MNXR100279

59. Glucan transport via ATP transporter
   ATP [cytosol] + Beta-1,3/1,4-glucan (Barley, n=4, Glc beta1->3,4 Glc) [extracellular space] + H2O [cytosol] => ADP [cytosol] + Beta-1,3/1,4-glucan (Barley, n=4, Glc beta1->3,4 Glc) [cytosol] + H+ [cytosol] + Phosphate [cytosol]
   Genes: k141_7_19
   MetaNetX MNXR100280

60. L-glutamate transport via ABC system, EC 3.6.3.21
   ATP [cytosol] + L-Glutamate [extracellular space] + H2O [cytosol] => ADP [cytosol] + L-Glutamate [cytosol] + H+ [cytosol] + Phosphate [cytosol]
   Genes: k141_17_118 or k141_17_119 or k141_17_8 or k141_4_6 or k141_7_109 or (k141_17_117 and k141_21_30) or (k141_17_118 and k141_17_119)
   Rhea 29035, 29036; MetaNetX MNXR100299

61. Glycine betaine transport via ABC system
   ATP [cytosol] + Glycine betaine [extracellular space] + H2O [cytosol] => ADP [cytosol] + Glycine betaine [cytosol] + H+ [cytosol] + Phosphate [cytosol]
   Genes: k141_26_101 or k141_26_149 or k141_26_182 or k141_7_156
   Rhea 32783, 32784; MetaNetX MNXR100314

62. Sn-Glycerol 3-phosphate transport via ABC system, EC 3.6.3.20
   ATP [cytosol] + Glycerol 3-phosphate [extracellular space] + H2O [cytosol] => ADP [cytosol] + Glycerol 3-phosphate [cytosol] + H+ [cytosol] + Phosphate [cytosol]
   Genes: (k141_19_10 and k141_23_176 and k141_23_217) or (k141_21_22 and k141_23_217 and k141_4_44)
   Rhea 21668, 21669; MetaNetX MNXR100320

63. Glycine transport via ABC system
   ATP [cytosol] + Glycine [periplasm] + H2O [cytosol] => ADP [cytosol] + Glycine [cytosol] + H+ [cytosol] + Phosphate [cytosol]
   Genes: (k141_17_117 and k141_17_213 and k141_4_7) or (k141_23_90 and k141_23_91 and k141_23_92 and k141_23_93 and k141_23_94)
   MetaNetX MNXR100367

64. Glutathione transport
   ATP [cytosol] + Reduced glutathione [extracellular space] + H2O [cytosol] => ADP [cytosol] + Reduced glutathione [cytosol] + H+ [cytosol] + Phosphate [cytosol]
   Genes: k141_26_59 or (k141_17_10 and k141_17_8) or (k141_17_118 and k141_17_8) or (k141_17_232 and k141_26_59) or (k141_26_59 and k141_26_86) or (k141_17_232 and k141_26_59 and k141_26_87) or (k141_26_59 and k141_26_86 and k141_26_87)

65. H2s transport (diffusion)
   Hydrogen sulfide [cytosol] <=> Hydrogen sulfide [extracellular space]
   Genes: none (spontaneous)
   MetaNetX MNXR100494

66. L-histidine transport via ABC system, EC 3.6.3.21
   ATP [cytosol] + H2O [cytosol] + L-Histidine [extracellular space] => ADP [cytosol] + H+ [cytosol] + L-Histidine [cytosol] + Phosphate [cytosol]
   Genes: k141_17_114 or k141_17_118 or k141_17_119 or k141_17_8 or k141_4_6 or k141_7_109
   Rhea 29891, 29892; MetaNetX MNXR100644

67. L histidine reversible transport via proton symport
   H+ [extracellular space] + L-Histidine [extracellular space] => H+ [cytosol] + L-Histidine [cytosol]
   Genes: k141_12_88
   Rhea 37047, 37048; MetaNetX MNXR100645

68. Hydroxymethl pyrimidine phosphate ABC transport
   4-Amino-5-hydroxymethyl-2-methylpyrimidine [extracellular space] + ATP [cytosol] + H2O [cytosol] => 4-Amino-5-hydroxymethyl-2-methylpyrimidine [cytosol] + ADP [cytosol] + H+ [cytosol] + Phosphate [cytosol]
   Genes: k141_26_189

69. Hydroquinone transport inout via proton symport
   H+ [extracellular space] + Hydroquinone [extracellular space] <=> H+ [cytosol] + Hydroquinone [cytosol]
   MetaNetX MNXR100703

70. L-isoleucine transport via ABC system
   ATP [cytosol] + H2O [cytosol] + L-Isoleucine [extracellular space] => ADP [cytosol] + H+ [cytosol] + L-Isoleucine [cytosol] + Phosphate [cytosol]
   Genes: k141_17_118 or k141_17_119 or k141_17_8 or k141_4_6 or k141_7_109 or (k141_4_29 and k141_4_30 and k141_4_31 and k141_4_32)
   Rhea 29819, 29820; MetaNetX MNXR100821

71. L isoleucine reversible transport via proton symport
   H+ [extracellular space] + L-Isoleucine [extracellular space] => H+ [cytosol] + L-Isoleucine [cytosol]
   Genes: k141_17_57 or (k141_17_56 and k141_17_57)
   MetaNetX MNXR100822

72. Myo-Inositol transport (transport mechanism unknown - evidence from biolog data)
   Myo-Inositol [extracellular space] <=> Myo-Inositol [cytosol]

73. Inositol transport in via ABC transport
   ATP [cytosol] + H2O [cytosol] + Myo-Inositol [extracellular space] => ADP [cytosol] + H+ [cytosol] + Myo-Inositol [cytosol] + Phosphate [cytosol]
   Genes: k141_19_16 and k141_21_22
   MetaNetX MNXR100846

74. Inositol transport in via proton symport
   H+ [extracellular space] + Myo-Inositol [extracellular space] => H+ [cytosol] + Myo-Inositol [cytosol]
   Genes: k141_26_78
   MetaNetX MNXR100841

75. Lactose transport via ABC system (import)
   ATP [cytosol] + H2O [cytosol] + Lactose [extracellular space] => ADP [cytosol] + H+ [cytosol] + Lactose [cytosol] + Phosphate [cytosol]
   Genes: (k141_14_36 and k141_14_37) or (k141_14_36 and k141_23_217)
   MetaNetX MNXR101024

76. Cysteate transport via ABC system
   L-Cysteate [extracellular space] + ATP [cytosol] + H2O [cytosol] => L-Cysteate [cytosol] + ADP [cytosol] + H+ [cytosol] + Phosphate [cytosol]
   Genes: k141_4_56
   MetaNetX MNXR101033

77. L-leucine transport via ABC system
   ATP [cytosol] + H2O [cytosol] + L-Leucine [extracellular space] => ADP [cytosol] + H+ [cytosol] + L-Leucine [cytosol] + Phosphate [cytosol]
   Genes: k141_17_118 or k141_17_119 or k141_17_8 or k141_4_6 or k141_7_109 or (k141_4_29 and k141_4_30 and k141_4_31 and k141_4_32)
   Rhea 29807, 29808; MetaNetX MNXR101054

78. L-leucine transport in via sodium symport
   L-Leucine [periplasm] + Sodium [periplasm] <=> L-Leucine [cytosol] + Sodium [cytosol]
   Rhea 29263, 29264; MetaNetX MNXR101056

79. L leucine reversible transport via proton symport
   H+ [extracellular space] + L-Leucine [extracellular space] => H+ [cytosol] + L-Leucine [cytosol]
   Genes: k141_17_222 or k141_17_57 or (k141_17_56 and k141_17_57)
   MetaNetX MNXR101055

80. Lipoate transport via proton symport
   H+ [extracellular space] + Lipoate [extracellular space] => H+ [cytosol] + Lipoate [cytosol]
   Genes: k141_14_53

81. Laminoribiose transport via ABC-transporter
   ATP [cytosol] + H2O [cytosol] + Laminaribiose [extracellular space] => ADP [cytosol] + H+ [cytosol] + Laminaribiose [cytosol] + Phosphate [cytosol]
   Genes: k141_19_16 and k141_19_17
   MetaNetX MNXR101099

82. MALTHPabc
   ATP [cytosol] + H2O [cytosol] + Maltoheptaose [extracellular space] => ADP [cytosol] + H+ [cytosol] + Maltoheptaose [cytosol] + Phosphate [cytosol]
   Genes: k141_21_22 and k141_23_178
   MetaNetX MNXR101352

83. Maltohexaose transport via ABC system
   ATP [cytosol] + H2O [cytosol] + Maltohexaose [extracellular space] => ADP [cytosol] + H+ [cytosol] + Maltohexaose [cytosol] + Phosphate [cytosol]
   Genes: k141_19_16 and k141_19_17 and k141_21_22
   MetaNetX MNXR101353

84. Maltotriose transport via ABC system, EC 3.6.3
   ATP [cytosol] + H2O [cytosol] + Maltotriose [extracellular space] => ADP [cytosol] + H+ [cytosol] + Maltotriose [cytosol] + Phosphate [cytosol]
   Genes: k141_19_17 or (k141_19_16 and k141_19_17) or (k141_19_16 and k141_19_17 and k141_21_22)
   MetaNetX MNXR101358

85. Maltose transport via ABC system, EC 3.6.3.19
   ATP [cytosol] + H2O [cytosol] + Maltose [extracellular space] => ADP [cytosol] + H+ [cytosol] + Maltose [cytosol] + Phosphate [cytosol]
   Genes: k141_19_17 or k141_21_22 or (k141_14_36 and k141_23_217) or (k141_18_12 and k141_23_101) or (k141_19_16 and k141_19_17) or (k141_21_22 and k141_23_178) or (k141_19_15 and k141_19_16 and k141_19_17) or (k141_21_22 and k141_23_217 and k141_28_3 and k141_7_299)
   Rhea 22132, 22133; MetaNetX MNXR101362

86. Maltose transport via PEP:Pyr PTS
   Maltose [extracellular space] + Phosphoenolpyruvate [cytosol] => Maltose 6'-phosphate [cytosol] + Pyruvate [cytosol]
   Genes: k141_23_228 or k141_23_427 or (k141_23_228 and k141_23_427)
   MetaNetX MNXR101363

Subsystem: Transport